AGORA2 Streptococcus australis ERR2221360: Methionine and cysteine metabolism
Organism: Streptococcus australis ERR2221360
16 reactions and 13 genes.

1. Methyltransferase (5MTHCYST), EC 2.1.1.-
   5 Methyltetrahydropteroyltri L glutamate + S-Adenosyl-L-homocysteine + H+ <-> S-Adenosyl-L-methionine + Tetrahydropteroyltri L glutamate  (cytosol)
   Genes: ERR2221360.contigs.RAST.CDS.1155

2. S-adenosylhomocysteine nucleosidase reversible (AHCYSNS_r), EC 3.2.2.9
   S-Adenosyl-L-homocysteine + H2O <-> Adenine + S-Ribosyl-L-homocysteine  (cytosol)
   Genes: ERR2221360.contigs.RAST.CDS.1439 and ERR2221360.contigs.RAST.CDS.1439

3. S-ribosylhomocysteine cleavage enzyme (RHCCE), EC 4.4.1.21
   S-Ribosyl-L-homocysteine -> 4,5-dihydroxy-2,3-pentanedione + L-homocysteine  (cytosol)
   Genes: ERR2221360.contigs.RAST.CDS.309

4. 5 methyltetrahydropteroyltriglutamate homocysteine S methyltransferase (MTHPTGHM), EC 2.1.1.14
   5 Methyltetrahydropteroyltri L glutamate + L-homocysteine -> L-methionine + Tetrahydropteroyltri L glutamate  (cytosol)
   Genes: ERR2221360.contigs.RAST.CDS.1155

5. Methionine Adenosyltransferase (METAT), EC 2.5.1.6
   ATP + H2O + L-methionine -> S-Adenosyl-L-methionine + phosphate + Diphosphate  (cytosol)
   Genes: ERR2221360.contigs.RAST.CDS.1042

6. L-methionine-S-oxide reductase, reversible (METSOXR1r), EC 1.8.4.13, 1.8.4.14
   L-Methionine Sulfoxide + Reduced thioredoxin <-> H2O + L-methionine + Oxidized thioredoxin  (cytosol)
   Genes: ERR2221360.contigs.RAST.CDS.142 or ERR2221360.contigs.RAST.CDS.1135

7. cysteine synthase (Thiosulfate) (CYSS3r), EC 2.5.1.47
   O-Acetyl-L-serine + Reduced thioredoxin + thiosulfate(2-) <-> Acetate + L-cysteine + H+ + Sulfite + Oxidized thioredoxin  (cytosol)
   Genes: ERR2221360.contigs.RAST.CDS.324

8. Cysteine Desulfhydrase (CYSDS), EC 4.4.1.1
   L-cysteine + H2O -> Hydrogen sulfide + Ammonium + Pyruvate  (cytosol)
   Genes: ERR2221360.contigs.RAST.CDS.1630

9. cysteine synthase (CYSS), EC 2.5.1.47
   O-Acetyl-L-serine + Hydrogen sulfide -> Acetate + L-cysteine + H+  (cytosol)
   Genes: ERR2221360.contigs.RAST.CDS.324

10. O-Acetyl-L-homoserine succinate-lyase (adding cysteine) (METB1), EC 2.5.1.48
   O-Acetyl-L-homoserine + L-cysteine -> Acetate + L-cystathionine + H+  (cytosol)
   Genes: ERR2221360.contigs.RAST.CDS.1298

11. cystathionine b-lyase (CYSTL), EC 4.4.1.8
   L-cystathionine + H2O -> L-homocysteine + Ammonium + Pyruvate  (cytosol)
   Genes: ERR2221360.contigs.RAST.CDS.1630

12. O-succinylhomoserine lyase reversible (SHSL1r), EC 4.2.99.9
   L-cysteine + O-Succinyl-L-homoserine <-> L-cystathionine + H+ + Succinate  (cytosol)
   Genes: ERR2221360.contigs.RAST.CDS.1298

13. O-succinylhomoserine lyase (elimination), reversible (SHSL4r), EC 4.2.99.9
   H2O + O-Succinyl-L-homoserine <-> 2-Oxobutanoate + H+ + Ammonium + Succinate  (cytosol)
   Genes: ERR2221360.contigs.RAST.CDS.1298

14. homoserine O-succinyltransferase (HSST), EC 2.3.1.46
   L-homoserine + Succinyl-CoA -> CoA + O-Succinyl-L-homoserine  (cytosol)
   Genes: ERR2221360.contigs.RAST.CDS.1640

15. Serine acetyltransferase (EC 2.3.1.30) (SERATi)
   Acetyl-CoA + L-serine -> O-Acetyl-L-serine + CoA  (cytosol)
   Genes: ERR2221360.contigs.RAST.CDS.579

16. L-Serine Ammonia-Lyase Ec:4.3.1.17 (r0060)
   L-serine -> Ammonium + Pyruvate  (cytosol)
   Genes: ERR2221360.contigs.RAST.CDS.883 and ERR2221360.contigs.RAST.CDS.884

Genes: ERR2221360.contigs.RAST.CDS.1155, ERR2221360.contigs.RAST.CDS.1439, ERR2221360.contigs.RAST.CDS.1630, ERR2221360.contigs.RAST.CDS.324, ERR2221360.contigs.RAST.CDS.1640, ERR2221360.contigs.RAST.CDS.1042, ERR2221360.contigs.RAST.CDS.1298, ERR2221360.contigs.RAST.CDS.142, ERR2221360.contigs.RAST.CDS.1135, ERR2221360.contigs.RAST.CDS.309, ERR2221360.contigs.RAST.CDS.579, ERR2221360.contigs.RAST.CDS.883, ERR2221360.contigs.RAST.CDS.884